Cardiolipin Biosynthesis CL(i-15:0/i-24:0/i-24:0/a-25:0) (SMP0495477, PW520292)

Organism: Homo sapiens
Category: Metabolite Pathway / Metabolic

Summary:
Cardiolipin (CL) is an important component of the inner mitochondrial membrane where it constitutes about 20% of the total lipid composition. It is essential for the optimal function of numerous enzymes that are involved in mitochondrial energy metabolism (Wikipedia). Cardiolipin biosynthesis occurs mainly in the mitochondria, but there also exists an alternative synthesis route for CDP-diacylglycerol that takes place in the endoplasmic reticulum. This second route may supplement this pathway. All membrane-localized enzymes are coloured dark green in the image. First, dihydroxyacetone phosphate (or glycerone phosphate) from glycolysis is used by the cytosolic enzyme glycerol-3-phosphate dehydrogenase [NAD(+)] to synthesize sn-glycerol 3-phosphate. Second, the mitochondrial outer membrane enzyme glycerol-3-phosphate acyltransferase esterifies an acyl-group to the sn-1 position of sn-glycerol 3-phosphate to form 1-acyl-sn-glycerol 3-phosphate (lysophosphatidic acid or LPA). Third, the enzyme 1-acyl-sn-glycerol-3-phosphate acyltransferase converts LPA into phosphatidic acid (PA or 1,2-diacyl-sn-glycerol 3-phosphate) by esterifying an acyl-group to the sn-2 position of the glycerol backbone. PA is then transferred to the inner mitochondrial membrane to continue cardiolipin synthesis. Fourth, magnesium-dependent phosphatidate cytidylyltransferase catalyzes the conversion of PA into CDP-diacylglycerol. Fifth, CDP-diacylglycerol--glycerol-3-phosphate 3-phosphatidyltransferase synthesizes phosphatidylglycerophosphate (PGP). Sixth, phosphatidylglycerophosphatase and protein-tyrosine phosphatase dephosphorylates PGP to form phosphatidylglycerol (PG). Last, cardiolipin synthase catalyzes the synthesis of cardiolipin by transferring a phosphatidyl group from a second CDP-diacylglycerol to PG. It requires a divalent metal cation cofactor.

Proteins:
Glycerol-3-phosphate dehydrogenase [NAD(+)], cytoplasmic (GPD1, P21695); 1-Acyl-sn-glycerol-3-phosphate acyltransferase epsilon (AGPAT5, Q9NUQ2); Phosphatidate cytidylyltransferase 2 (CDS2, O95674); CDP-diacylglycerol--glycerol-3-phosphate 3-phosphatidyltransferase, mitochondrial (PGS1, Q32NB8); Phosphatidylglycerophosphatase and protein-tyrosine phosphatase 1 (PTPMT1, Q8WUK0); Cardiolipin synthase (CRLS1, Q9UJA2); Glycerol-3-phosphate acyltransferase

Genes in the diagram:
GPAM

Metabolites:
CDP-DG(i-15:0/i-24:0); CDP-DG(i-24:0/a-25:0); Coenzyme A; Cytidine monophosphate; Cytidine triphosphate; Dihydroxyacetone phosphate; Glycerol 3-phosphate; Hydrogen Ion; Isopentadecanoyl-CoA; Isotetracosanoyl-CoA; LysoPA(i-15:0/0:0); NAD; NADH; PG(16:0/16:0); Phosphate; Pyrophosphate; Water

Reactions among these elements:
1. Dihydroxyacetone phosphate + NADH => Glycerol 3-phosphate + NAD; catalysed by Glycerol-3-phosphate dehydrogenase [NAD(+)], cytoplasmic (GPD1)
2. Isopentadecanoyl-CoA + Glycerol 3-phosphate => Coenzyme A + LysoPA(i-15:0/0:0); catalysed by Glycerol-3-phosphate acyltransferase

References:
PMID 16678169, PMID 21173190, PMID 22409430, PMID 16460752, PMID 18238778, PMID 24549054, PMID 7772607, PMID 14702039, PMID 17974005